Aromatic Compound degradation in an organism or community that the file does not name
Subsystem of NT5048 (franciscozorrilla/melanie_screen_GEMs), a genome-scale metabolic model of an organism or community that the file does not name. It holds 3 reactions and 2 genes.
The model file names no subsystems; reactions are grouped by the subsystem or pathway that their identifiers have in BiGG, VMH, KEGG or MetaCyc, so a group may be only a fragment of its pathway.

1. Benzoylsuccinyl-CoA thiolase
   Coenzyme A + 4 H+ + O-Succinylbenzoyl-CoA <=> Succinyl-CoA + Benzoyl-CoA  (cytosol)

2. Succinyl:4-hydroxybenzoate CoA transferase
   4-Hydroxybenzoate + Succinyl-CoA <=> Succinate + 4 hydroxybenoyl CoA  (cytosol)

3. 4-hydroxybenzoylCoA reducatse
   6 H+ + 4 hydroxybenoyl CoA + Ferredoxin (reduced form 4:2) => H2O + Benzoyl-CoA + Ferredoxin (oxidized form 4:2)  (cytosol)
   Genes: NZ_CP070062_1_627 and NZ_CP070062_1_628

Genes: NZ_CP070062_1_627, NZ_CP070062_1_628